modelColonErrors (franciscozorrilla/Chalmers-iGEM2018): Glutathione metabolism
Organism: an organism or community that the file does not name
17 reactions.

reaction | equation | compartment | EC | gene rule | PMID
HMR_4120 | 2 GSH + H2O2 → GSSG + 2 H2O | extracellular | 1.11.1.9, 1.11.1.15 | - | -
HMR_3933 | hydroxymethylglutathione + NAD+ → formylglutathione + H+ + NADH | cytosol | 1.1.1.284 | - | -
HMR_3937 | formylglutathione + H2O → formate + GSH | cytosol | 3.1.2.12 | - | -
HMR_4116 | 2 GSH + H2O2 → GSSG + 2 H2O | cytosol | 1.11.1.9, 1.11.1.15 | - | -
HMR_4118 | GSSG + H+ + NADPH → 2 GSH + NADP+ | cytosol | 1.8.1.7 | - | -
HMR_4175 | GSH + H2O → cys-gly + glutamate | cytosol | 2.3.2.2, 3.4.11.4 | - | -
HMR_4328 | cys-gly + H2O → cysteine + glycine | cytosol | 3.4.11.1, 3.4.11.2 | - | -
HMR_4324 | ATP + cysteine + glutamate → ADP + gamma-glutamyl-cysteine + Pi | cytosol | 6.3.2.2 | - | -
HMR_4326 | ATP + gamma-glutamyl-cysteine + glycine → ADP + GSH + Pi | cytosol | 6.3.2.3 | - | -
HMR_8769 | alanine [cytosol] + GSH [cytosol] → (5-L-glutamyl)-L-amino acid [extracellular] + cys-gly [extracellular] | several | 2.3.2.2 | - | -
HMR_8770 | (5-L-glutamyl)-L-amino acid [extracellular] → 5-oxoproline [cytosol] + alanine [cytosol] | several | 2.3.2.4 | - | -
HMR_3889 | 5-oxoproline + ATP + 2 H2O → ADP + glutamate + Pi | cytosol | 3.5.2.9 | - | -
HMR_4329 | cys-gly + H2O → cysteine + glycine | extracellular | 3.4.11.1, 3.4.11.2 | - | -
HMR_4708 | gamma-glutamyl-cysteine → 5-oxoproline + cysteine | cytosol | 2.3.2.4 | - | -
HMR_4176 | GSH + H2O → cys-gly + glutamate | extracellular | 2.3.2.2, 3.4.11.4 | - | -
HMR_3870 | GSSG + H+ + NADPH → 2 GSH + NADP+ | mitochondria | 1.8.1.7 | - | -
HMR_4121 | 2 GSH + H2O2 → GSSG + 2 H2O | mitochondria | 1.11.1.9, 1.11.1.15 | - | -